One subsystem of 1950469.0 (lanl/friendlyNets), a genome-scale metabolic model of Bacteroidales bacterium UBA2930: 8 reactions and 6 genes.
The model file names no subsystems; reactions are grouped by the subsystem or pathway that their identifiers have in BiGG, VMH, KEGG or MetaCyc, so a group may be only a fragment of its pathway.

- PAN + ATP => 4-phosphopantothenate + ADP + H+ in the cytosol. ATP:pantothenate 4'-phosphotransferase (EC 2.7.1.33), encoded by MDA3821836.1.
- N-Pantothenoylcysteine + ATP => (R)-4'-Phosphopantothenoyl-L-cysteine + ADP + H+ in the cytosol. ATP:pantothenate 4'-phosphotransferase (EC 2.7.1.33), encoded by MDA3821836.1.
- Pantetheine + ATP => ADP + H+ + Phosphopantetheine in the cytosol. ATP:pantothenate 4'-phosphotransferase (EC 2.7.1.33, 2.7.1.34), encoded by MDA3821836.1.
- ALCTT + NADPH + H+ <=> NADP + 2,3-Dihydroxy-isovalerate in the cytosol. 2,3-Dihydroxy-3-methylbutanoate:NADP+ oxidoreductase (isomerizing) (EC 1.1.1.86), encoded by MDA3824013.1.
- 2,3-Dihydroxy-isovalerate => 3-Methyl-2-oxobutanoate + H2O in the cytosol. 2,3-Dihydroxy-3-methylbutanoate hydro-lyase (EC 4.2.1.9), encoded by MDA3821355.1 or MDA3821848.1.
- H2O + 3-Methyl-2-oxobutanoate + 5-10-Methylenetetrahydrofolate <=> 2-Dehydropantoate + Tetrahydrofolate in the cytosol. 5,10-Methylenetetrahydrofolate:3-methyl-2-oxobutanoate hydroxymethyltransferase (EC 2.1.2.11), encoded by MDA3822024.1.
- H2O + ACP => Phosphopantetheine + apo-ACP + 2 H+ in the cytosol. [Acyl-carrier-protein] 4'-pantetheine-phosphohydrolase (EC 3.1.4.14), encoded by MDA3821927.1.
- CoA + apo-ACP => Adenosine 3-5-bisphosphate + ACP in the cytosol. CoA:apo-[acyl-carrier-protein] pantetheinephosphotransferase (EC 2.7.8.-, 2.7.8.7), no gene assigned.

Subsystem: Pantothenate and CoA biosynthesis